One subsystem of Path2Models BMID000000141668, a genome-scale metabolic model of Cellulophaga algicola (strain DSM 14237 / IC166 / ACAM 630): 9 reactions and 10 genes.
The model assigns no subsystems; reactions are grouped by the KEGG pathway of their KEGG reaction, so a group may be only a fragment of its pathway. Arrows are two-way because the pipeline did not curate directions.

1. 4-Nitrophenyl phosphate phosphohydrolase, EC 3.1.3.1, 3.1.3.2, 3.1.3.41
   H2O + 4-nitrophenyl phosphate <-> H(+) + 4-nitrophenolate + phosphate  (intracellular)
   Genes: Celal_0297 or Celal_2757 or Celal_3777

2. Anthranilate,NADH:oxygen oxidoreductase (1,2-hydroxylating, deaminating, decarboxylating), EC 1.14.12.1
   3 H(+) + NADH(2-) + anthranilate + dioxygen <-> CO(2) + NH4(+) + catechol + NAD(+)  (intracellular)
   Genes: Celal_3018

3. Anthranilate,NADPH:oxygen oxidoreductase (1,2-hydroxylating, deaminating, decarboxylating), EC 1.14.12.1
   3 H(+) + anthranilate + dioxygen + NADPH <-> CO(2) + NH4(+) + catechol + NADP(+)  (intracellular)
   Genes: Celal_3018

4. R07727, EC 1.7.1.-
   H2O + 2-hydroxylaminobenzoate + 2 NADP(+) <-> 2 H(+) + 2 NADPH + 2-nitrobenzoate  (intracellular)
   Genes: MetaCyc_GHJ1_1069_MONOMER

5. Nitrile aminohydrolase, EC 3.5.5.1, 3.5.5.5, 3.5.5.7
   2 H2O + benzonitrile <-> NH4(+) + benzoate  (intracellular)
   Genes: Celal_0969

6. Acylamide aminohydrolase, EC 3.5.1.13, 3.5.1.4, 3.5.5.1
   H2O + benzamide <-> NH4(+) + benzoate  (intracellular)
   Genes: Celal_2431

7. (S)-3-Hydroxybutanoyl-CoA hydro-lyase, EC 4.2.1.-, 4.2.1.116, 4.2.1.17, 4.2.1.55
   H2O + crotonoyl-CoA(4-) <-> (S)-3-hydroxybutanoyl-CoA(4-)  (intracellular)
   Genes: Celal_1718 or MetaCyc_GHJ1_1327_MONOMER

8. mandelate racemase, EC 5.1.2.2
   (S)-mandelate <-> (R)-mandelate  (intracellular)
   Genes: MetaCyc_GHJ1_2554_MONOMER

9. R07730, EC 5.4.99.-
   3-hydroxyanthranilate <-> 2-hydroxylaminobenzoate  (intracellular)

Genes: Celal_0297, Celal_2757, Celal_3777, Celal_3018, Celal_0969, Celal_2431, Celal_1718, MetaCyc_GHJ1_1327_MONOMER, MetaCyc_GHJ1_2554_MONOMER, MetaCyc_GHJ1_1069_MONOMER

Subsystem: Aminobenzoate degradation